Cardiolipin Biosynthesis CL(i-14:0/21:0/25:0/a-25:0) (SMP0253146, PW254914)

Organism: Homo sapiens
Category: Metabolite Pathway / Metabolic

Description
Cardiolipin (CL) is an important component of the inner mitochondrial membrane where it constitutes about 20% of the total lipid composition. It is essential for the optimal function of numerous enzymes that are involved in mitochondrial energy metabolism (Wikipedia). Cardiolipin biosynthesis occurs mainly in the mitochondria, but there also exists an alternative synthesis route for CDP-diacylglycerol that takes place in the endoplasmic reticulum. This second route may supplement this pathway. All membrane-localized enzymes are coloured dark green in the image. First, dihydroxyacetone phosphate (or glycerone phosphate) from glycolysis is used by the cytosolic enzyme glycerol-3-phosphate dehydrogenase [NAD(+)] to synthesize sn-glycerol 3-phosphate. Second, the mitochondrial outer membrane enzyme glycerol-3-phosphate acyltransferase esterifies an acyl-group to the sn-1 position of sn-glycerol 3-phosphate to form 1-acyl-sn-glycerol 3-phosphate (lysophosphatidic acid or LPA). Third, the enzyme 1-acyl-sn-glycerol-3-phosphate acyltransferase converts LPA into phosphatidic acid (PA or 1,2-diacyl-sn-glycerol 3-phosphate) by esterifying an acyl-group to the sn-2 position of the glycerol backbone. PA is then transferred to the inner mitochondrial membrane to continue cardiolipin synthesis. Fourth, magnesium-dependent phosphatidate cytidylyltransferase catalyzes the conversion of PA into CDP-diacylglycerol. Fifth, CDP-diacylglycerol--glycerol-3-phosphate 3-phosphatidyltransferase synthesizes phosphatidylglycerophosphate (PGP). Sixth, phosphatidylglycerophosphatase and protein-tyrosine phosphatase dephosphorylates PGP to form phosphatidylglycerol (PG). Last, cardiolipin synthase catalyzes the synthesis of cardiolipin by transferring a phosphatidyl group from a second CDP-diacylglycerol to PG. It requires a divalent metal cation cofactor.

Reactions among these elements
1. Dihydroxyacetone phosphate + NADH => Glycerol 3-phosphate + NAD; catalysed by Glycerol-3-phosphate dehydrogenase [NAD(+)], cytoplasmic (GPD1)
2. Isotetradecanoyl-CoA + Glycerol 3-phosphate => Coenzyme A + LysoPA(i-14:0/0:0); catalysed by Glycerol-3-phosphate acyltransferase (GPAM)

Proteins
Glycerol-3-phosphate dehydrogenase [NAD(+)], cytoplasmic (GPD1, P21695); 1-Acyl-sn-glycerol-3-phosphate acyltransferase epsilon (AGPAT5, Q9NUQ2); Phosphatidate cytidylyltransferase 2 (CDS2, O95674); CDP-diacylglycerol--glycerol-3-phosphate 3-phosphatidyltransferase, mitochondrial (PGS1, Q32NB8); Phosphatidylglycerophosphatase and protein-tyrosine phosphatase 1 (PTPMT1, Q8WUK0); Cardiolipin synthase (CRLS1, Q9UJA2); Glycerol-3-phosphate acyltransferase

Genes in the diagram
GPAM

Metabolites
Coenzyme A; Cytidine monophosphate; Cytidine triphosphate; Dihydroxyacetone phosphate; Glycerol 3-phosphate; Heneicosanoyl-CoA; Hydrogen Ion; Isotetradecanoyl-CoA; LysoPA(i-14:0/0:0); NAD; NADH; PG(16:0/16:0); Phosphate; Pyrophosphate; Water

References
PMID 16678169, PMID 21173190, PMID 22409430, PMID 18238778, PMID 16460752, PMID 24549054, PMID 7772607, PMID 14702039, PMID 17974005